Arginine and proline metabolism in Bifidobacterium longum longum JCM 1217
Subsystem of AGORA 1.03 Bifidobacterium longum longum JCM 1217, a genome-scale metabolic model of Bifidobacterium longum longum JCM 1217. It holds 13 reactions and 15 genes.

1. 5-deoxyadenosine nuclosidase (5DOAN)
   5-Deoxyadenosine + H2O => 5-deoxyribose + Adenine  (cytosol)

2. N-acetylornithine carbamoyltransferase (ACOCT)
   N(2)-acetyl-L-ornithine + Carbamoyl phosphate => N-Acetyl-L-citrulline + phosphate  (cytosol)
   Genes: 565042.11.peg.588

3. Trans-aconitate methyltransferase (ACONMT), EC 2.1.1.144
   trans-Aconitate + S-Adenosyl-L-methionine => E-3-carboxy-2-pentenedioate 6-methyl ester + S-Adenosyl-L-homocysteine  (cytosol)
   Genes: 565042.11.peg.1443

4. acetylornithine transaminase (ACOTA), EC 2.6.1.11
   N(2)-acetyl-L-ornithine + 2-Oxoglutarate <=> 2-acetamido-5-oxopentanoate + L-glutamate(1-)  (cytosol)
   Genes: 565042.11.peg.587

5. glutamate 5-kinase (GLU5K), EC 2.7.2.11
   ATP + L-glutamate(1-) => ADP + L-Glutamate 5-phosphate  (cytosol)
   Genes: 565042.11.peg.1813

6. Glutamate-5-semialdehyde dehydrogenase, reversible (G5SDr)
   L-Glutamate 5-phosphate + H+ + NADPH <=> L-Glutamate 5-semialdehyde + NADP+ + phosphate  (cytosol)
   Genes: 565042.11.peg.617

7. ornithine transacetylase (ORNTAC), EC 2.3.1.35
   N(2)-acetyl-L-ornithine + L-glutamate(1-) <=> N-acetyl-L-glutamate(2-) + Ornithine  (cytosol)
   Genes: 565042.11.peg.576 or 565042.11.peg.585 or 565042.11.peg.778

8. acetylglutamate kinase (ACGK), EC 2.7.2.8
   N-acetyl-L-glutamate(2-) + ATP => N-acetyl-L-gamma-glutamyl phosphate(3-) + ADP  (cytosol)
   Genes: 565042.11.peg.586

9. Adenosylmethionine decarboxylase (ADMDCr)
   S-Adenosyl-L-methionine + H+ <=> S-Adenosylmethioninamine + CO2  (cytosol)

10. L-Erythro-4-Hydroxyglutamate:2-Oxoglutarate Aminotransferase (EHGLAT), EC 2.6.1.23
   2-Oxoglutarate + erythro-4-hydroxy-L-glutamate(1-) => 4-hydroxy-2-oxoglutarate(2-) + L-glutamate(1-)  (cytosol)
   Genes: 565042.11.peg.12 or 565042.11.peg.1812 or 565042.11.peg.868 or 565042.11.peg.1146

11. methylthioadenosine nucleosidase (MTAN), EC 3.2.2.16, 3.2.2.9
   5-Methylthioadenosine + H2O => 5-Methylthio-D-ribose + Adenine  (cytosol)
   Genes: 565042.11.peg.306 and 565042.11.peg.306

12. L-ProlineNADP+ 5-oxidoreductase (P5CRyr)
   NADP+ + L-proline <=> 1-Pyrroline-5-carboxylate + 2 H+ + NADPH  (cytosol)
   Genes: 565042.11.peg.721

13. L-ProlineNAD+ 5-Oxidoreductase (PRO1x), EC 1.5.1.2, 1.5.99.8
   NAD+ + L-proline => 1-Pyrroline-5-carboxylate + 2 H+ + NADH  (cytosol)
   Genes: 565042.11.peg.721

Genes: 565042.11.peg.586, 565042.11.peg.588, 565042.11.peg.1443, 565042.11.peg.587, 565042.11.peg.12, 565042.11.peg.1812, 565042.11.peg.868, 565042.11.peg.1146, 565042.11.peg.617, 565042.11.peg.1813, 565042.11.peg.306, 565042.11.peg.576, 565042.11.peg.585, 565042.11.peg.778, 565042.11.peg.721